Lahtvee2016 - Automatically generated model for S. cerevisiae - etoh60_3 (BioModels MODEL1511100008): Fatty acid biosynthesis
Organism: Saccharomyces cerevisiae
49 reactions.

- 2 acetyl-CoA <-> CoA + acetoacetyl-CoA in the cytosol. Acetyl-CoA acetyltransferase (EC 2.3.1.9), no gene assigned.
- ATP + lauric acid + CoA -> AMP + lauroyl-CoA + diphosphate in the cytosol. Long-chain-fatty-acid--CoA ligase 1 (EC 6.2.1.3), no gene assigned.
- malonyl-CoA + lauroyl-CoA -> CoA + CO2 + 3-keto-C14-CoA in the cytosol. Elongation of fatty acids protein 1, no gene assigned.
- NADPH + 3-keto-C14-CoA -> NADP(+) + 3-hydroxy-C14-CoA in the cytosol. Microsomal beta-keto-reductase (EC 1.-.-.-), no gene assigned.
- 3-hydroxy-C14-CoA -> H2O + trans-2-C14-CoA in the cytosol. Model-specific reaction, involved in the elongation of fatty acids, no gene assigned.
- NADPH + trans-2-C14-CoA -> NADP(+) + myristoyl-CoA in the cytosol. Enoyl reductase TSC13 (EC 1.3.1.38), no gene assigned.
- malonyl-CoA + myristoyl-CoA -> CoA + CO2 + 3-keto-C16-CoA in the cytosol. Elongation of fatty acids protein 1, no gene assigned.
- NADPH + 3-keto-C16-CoA -> NADP(+) + 3-hydroxy-C16-CoA in the cytosol. Microsomal beta-keto-reductase (EC 1.-.-.-), no gene assigned.
- 3-hydroxy-C16-CoA -> H2O + trans-2-C16-CoA in the cytosol. Model-specific reaction, involved in the elongation of fatty acids, no gene assigned.
- NADPH + trans-2-C16-CoA -> NADP(+) + palmitoyl-CoA in the cytosol. Enoyl reductase TSC13 (EC 1.3.1.38), no gene assigned.
- malonyl-CoA + palmitoyl-CoA -> CoA + CO2 + 3-keto-C18-CoA in the cytosol. Elongation of fatty acids protein 2, no gene assigned.
- NADPH + 3-keto-C18-CoA -> NADP(+) + 3-hydroxy-C18-CoA in the cytosol. Microsomal beta-keto-reductase (EC 1.-.-.-), no gene assigned.
- 3-hydroxy-C18-CoA -> H2O + trans-2-C18-CoA in the cytosol. Model-specific reaction, involved in the elongation of fatty acids, no gene assigned.
- NADPH + trans-2-C18-CoA -> NADP(+) + octadecanoyl-CoA in the cytosol. Enoyl reductase TSC13 (EC 1.3.1.38), no gene assigned.
- malonyl-CoA + octadecanoyl-CoA -> CoA + CO2 + 3-keto-C20-CoA in the cytosol. Elongation of fatty acids protein 2, no gene assigned.
- NADPH + 3-keto-C20-CoA -> NADP(+) + 3-hydroxy-C20-CoA in the cytosol. Microsomal beta-keto-reductase (EC 1.-.-.-), no gene assigned.
- 3-hydroxy-C20-CoA -> H2O + trans-2-C20-CoA in the cytosol. Model-specific reaction, involved in the elongation of fatty acids, no gene assigned.
- NADPH + trans-2-C20-CoA -> NADP(+) + C20-CoA in the cytosol. Enoyl reductase TSC13 (EC 1.3.1.38), no gene assigned.
- malonyl-CoA + C20-CoA -> CoA + CO2 + 3-keto-C22-CoA in the cytosol. Elongation of fatty acids protein 2, no gene assigned.
- NADPH + 3-keto-C22-CoA -> NADP(+) + 3-hydroxy-C22-CoA in the cytosol. Microsomal beta-keto-reductase (EC 1.-.-.-), no gene assigned.
- 3-hydroxy-C22-CoA -> H2O + trans-2-C22-CoA in the cytosol. Model-specific reaction, involved in the elongation of fatty acids, no gene assigned.
- NADPH + trans-2-C22-CoA -> NADP(+) + C22-CoA in the cytosol. Enoyl reductase TSC13 (EC 1.3.1.38), no gene assigned.
- malonyl-CoA + C22-CoA -> CoA + CO2 + 3-keto-C24-CoA in the cytosol. Elongation of fatty acids protein 2, no gene assigned.
- NADPH + 3-keto-C24-CoA -> NADP(+) + 3-hydroxy-C24-CoA in the cytosol. Microsomal beta-keto-reductase (EC 1.-.-.-), no gene assigned.
- 3-hydroxy-C24-CoA -> H2O + trans-2-C24-CoA in the cytosol. Model-specific reaction, involved in the elongation of fatty acids, no gene assigned.
- NADPH + trans-2-C24-CoA -> NADP(+) + C24-CoA in the cytosol. Enoyl reductase TSC13 (EC 1.3.1.38), no gene assigned.
- malonyl-CoA + C24-CoA -> CoA + CO2 + 3-keto-C26-CoA in the cytosol. Elongation of fatty acids protein 2, no gene assigned.
- NADPH + 3-keto-C26-CoA -> NADP(+) + 3-hydroxy-C26-CoA in the cytosol. Microsomal beta-keto-reductase (EC 1.-.-.-), no gene assigned.
- 3-hydroxy-C26-CoA -> H2O + trans-2-C26-CoA in the cytosol. Model-specific reaction, involved in the elongation of fatty acids, no gene assigned.
- NADPH + trans-2-C26-CoA -> NADP(+) + C26-CoA in the cytosol. Enoyl reductase TSC13 (EC 1.3.1.38), no gene assigned.
- octadecanoyl-CoA + 0.5 O2 -> H2O + octadecanoyl-9-ene-CoA in the cytosol. Acyl-CoA desaturase 1 (EC 1.14.19.1), no gene assigned.
- 0.00829 decanoyl-CoA + 0.00828 lauroyl-CoA + 0.0192 myristoyl-CoA + 0.154 palmitoyl-CoA + 0.0375 octadecanoyl-CoA + 0.00573 tetradecanoyl-9-ene-CoA + 0.605 hexadecanoyl-9-ene-CoA + 0.162 octadecanoyl-9-ene-CoA -> acyl CoAs in the cytosol. Model-specific reaction, pools acyl-CoAs, no gene assigned.
- palmitoyl-CoA + 0.5 O2 -> H2O + hexadecanoyl-9-ene-CoA in the cytosol. Acyl-CoA desaturase 1 (EC 1.14.19.1), no gene assigned.
- myristoyl-CoA + 0.5 O2 -> H2O + tetradecanoyl-9-ene-CoA in the cytosol. Acyl-CoA desaturase 1 (EC 1.14.19.1), no gene assigned.
- ATP + myristic acid + CoA -> AMP + myristoyl-CoA + diphosphate in the cytosol. Long-chain-fatty-acid--CoA ligase 1 (EC 6.2.1.3), no gene assigned.
- ATP + palmitic acid + CoA -> AMP + palmitoyl-CoA + diphosphate in the cytosol. Long-chain-fatty-acid--CoA ligase 1 (EC 6.2.1.3), no gene assigned.
- ATP + stearic acid + CoA -> AMP + octadecanoyl-CoA + diphosphate in the cytosol. Long-chain-fatty-acid--CoA ligase 3 (EC 6.2.1.3), no gene assigned.
- ATP + CoA + hexadecanoyl-9-ene acid -> AMP + diphosphate + hexadecanoyl-9-ene-CoA in the cytosol. Long-chain-fatty-acid--CoA ligase 4 (EC 6.2.1.3), no gene assigned.
- ATP + oleic acid + CoA -> AMP + diphosphate + octadecanoyl-9-ene-CoA in the cytosol. Long-chain-fatty-acid--CoA ligase 4 (EC 6.2.1.3), no gene assigned.
- ATP + CoA + tetradecanoyl-9-ene acid -> AMP + diphosphate + tetradecanoyl-9-ene-CoA in the cytosol. Long-chain-fatty-acid--CoA ligase 4 (EC 6.2.1.3), no gene assigned.
- acetyl-CoA + carnitinium -> CoA + O-acetylcarnitine in the cytosol. Carnitine acetyltransferase (EC 2.3.1.-), no gene assigned.
- NADPH [mitochondria] + trans-but-2-enoyl-[acp] [mitochondria] <-> NADP(+) [mitochondria] + butyryl-[acp] [cytosol]. Enoyl-[acyl-carrier protein] reductase [NADPH, B-specific], mitochondrial (EC 1.3.1.10), no gene assigned.
- NADPH + trans-hex-2-enoyl-[acp] <-> NADP(+) + hexanoyl-[acp] in the mitochondria. Enoyl-[acyl-carrier protein] reductase [NADPH, B-specific], mitochondrial (EC 1.3.1.10), no gene assigned.
- NADPH + trans-oct-2-enoyl-[acp] <-> NADP(+) + octanoyl-[acp] in the mitochondria. Enoyl-[acyl-carrier protein] reductase [NADPH, B-specific], mitochondrial (EC 1.3.1.10), no gene assigned.
- NADPH + trans-dec-2-enoyl-[acp] <-> NADP(+) + decanoyl-[acp] in the mitochondria. Enoyl-[acyl-carrier protein] reductase [NADPH, B-specific], mitochondrial (EC 1.3.1.10), no gene assigned.
- NADPH + trans-dodec-2-enoyl-[acp] <-> NADP(+) + dodecanoyl-[acp] in the mitochondria. Enoyl-[acyl-carrier protein] reductase [NADPH, B-specific], mitochondrial (EC 1.3.1.10), no gene assigned.
- NADPH + trans-tetradec-2-enoyl-[acp] <-> NADP(+) + tetradecanoyl-[acp] in the mitochondria. Enoyl-[acyl-carrier protein] reductase [NADPH, B-specific], mitochondrial (EC 1.3.1.10), no gene assigned.
- NADPH + trans-hexadec-2-enoyl-[acp] <-> NADP(+) + hexadecanoyl-[acp] in the mitochondria. Enoyl-[acyl-carrier protein] reductase [NADPH, B-specific], mitochondrial (EC 1.3.1.10), no gene assigned.
- NADPH + trans-octadec-2-enoyl-[acp] <-> NADP(+) + stearoyl-[acp] in the mitochondria. Enoyl-[acyl-carrier protein] reductase [NADPH, B-specific], mitochondrial (EC 1.3.1.10), no gene assigned.